Shewanella_woodyi_ATCC_51908_SEED_model (yw595/SEED): Threonine degradation
Organism: Shewanella woodyi ATCC 51908
3 reactions and 4 genes.

- L-Threonine <=> Glycine + Acetaldehyde in the cytosol. L-Threonine acetaldehyde-lyase (EC 4.1.2.5), encoded by (peg.1396) or (peg.2421).
- Acetyl-CoA + Glycine <=> CoA + L-2-Amino-acetoacetate in the cytosol. Succinyl-CoA:glycine C-succinyl-transferase(decarboxylating) (EC 2.3.1.37), encoded by peg.65.
- NAD + L-Threonine <=> NADH + H+ + L-2-Amino-acetoacetate in the cytosol. L-Threonine:NAD+ oxidoreductase (EC 1.1.1.103), encoded by peg.64.